Path2Models BMID000000141176: Steroid degradation
Organism: Erythrobacter litoralis (strain HTCC2594)
6 reactions.
The model assigns no subsystems; reactions are grouped by the KEGG pathway of their KEGG reaction, so a group may be only a fragment of its pathway. Arrows are two-way because the pipeline did not curate directions.

1. 4,5:9,10-diseco-3-hydroxy-5,9,17-trioxoandrosta-1(10),2-diene-4-oate hydrolase ( (2Z,4Z)-2-hydroxyhexa-2,4-dienoate-forming), EC 3.7.1.17
   H2O + 3-Hydroxy-5,9,17-trioxo-4,5:9,10-disecoandrosta-1(10),2-dien-4-oate <-> H(+) + 2-Hydroxy-cis-hex-2,4-dienoate + 9,17-dioxo-1,2,3,4,10,19-hexanorandrostan-5-oate  (intracellular)
   KEGG R09883

2. 3,4-Dihydroxy-9,10-secoandrosta-1,3,5(10)-triene-9,17-dione:oxygen 4,5-oxidoreductase (decyclizing), EC 1.13.11.25
   H(+) + 3-Hydroxy-5,9,17-trioxo-4,5:9,10-disecoandrosta-1(10),2-dien-4-oate <-> 3,4-dihydroxy-9,10-secoandrosta-1,3,5(10)-triene-9,17-dione + dioxygen  (intracellular)
   KEGG R04597

3. 3-hydroxy-9,10-secoandrosta-1,3,5(10)-triene-9,17-dione,FMNH2:oxygen oxidoreductase, EC 1.14.14.12
   H(+) + H2O + 3,4-dihydroxy-9,10-secoandrosta-1,3,5(10)-triene-9,17-dione + flavin mononucleotide <-> FMNH2 + dioxygen + 3-hydroxy-9,10-secoandrosta-1,3,5(10)-triene-9,17-dione  (intracellular)
   KEGG R09819

4. R09885
   3-hydroxy-9,10-secoandrosta-1,3,5(10)-triene-9,17-dione <-> 9alpha-hydroxyandrosta-1,4-diene-3,17-dione  (intracellular)
   KEGG R09885

5. androsta-1,4-diene-3,17-dione,NADH:oxygen oxidoreductase (9alpha-hydroxylating), EC 1.14.13.142
   H2O + 9alpha-hydroxyandrosta-1,4-diene-3,17-dione + NAD(+) <-> H(+) + NADH(2-) + androsta-1,4-diene-3,17-dione + dioxygen  (intracellular)
   KEGG R09860

6. androstenedione:acceptor Delta1-oxidoreductase, EC 1.3.99.4
   androstenedione + an oxidized electron acceptor <-> AH2 + androsta-1,4-diene-3,17-dione  (intracellular)
   KEGG R09884